One subsystem of SRR9220275.asm1 (Gibbons-Lab/2021_microbiome_course_data), a genome-scale metabolic model of an organism or community that the file does not name: 104 reactions and 18 genes.
The model file names no subsystems; reactions are grouped by the subsystem or pathway that their identifiers have in BiGG, VMH, KEGG or MetaCyc, so a group may be only a fragment of its pathway.

1. 2-acyl-glycerophospho-ethanolamine acyltransferase (n-C12:0)
   2-Acyl-sn-glycero-3-phosphoethanolamine (n-C12:0) + ATP + Dodecanoate (n-C12:0) -> AMP + Phosphatidylethanolamine (didodecanoyl, n-C12:0) + Diphosphate  (cytosol)
   MetaNetX MNXR94757

2. 2-acyl-glycerophospho-ethanolamine acyltransferase (n-C14:0)
   2-Acyl-sn-glycero-3-phosphoethanolamine (n-C14:0) + ATP + Tetradecanoate (n-C14:0) -> AMP + Phosphatidylethanolamine (ditetradecanoyl, n-C14:0) + Diphosphate  (cytosol)
   MetaNetX MNXR94758

3. 2-acyl-glycerophospho-ethanolamine acyltransferase (n-C18:0), EC 2.3.1.40
   2-Acyl-sn-glycero-3-phosphoethanolamine (n-C18:0) + ATP + Octadecanoate (n-C18:0) -> AMP + Phosphatidylethanolamine (dioctadecanoyl, n-C18:0) + Diphosphate  (cytosol)
   MetaNetX MNXR94762

4. 2-acyl-glycerophospho-ethanolamine acyltransferase (n-C18:1)
   2-Acyl-sn-glycero-3-phosphoethanolamine (n-C18:1) + ATP + Octadecenoate (n-C18:1) -> AMP + Phosphatidylethanolamine (dioctadec-11-enoyl, n-C18:1) + Diphosphate  (cytosol)
   MetaNetX MNXR94763

5. Acyl-(acyl carrier protein):phosphate acyltransferase (C12:0)
   Dodecanoyl-ACP (n-C12:0ACP) + H+ + Phosphate -> Acyl carrier protein + Dodecanoly-phosphate (n-C12:0)  (cytosol)
   Genes: k141_38_16 or (k141_38_15 and k141_38_16)
   MetaNetX MNXR95395

6. Acyl-phosphate:glycerol-3-phosphate acyltransferase (C12:0)
   Dodecanoly-phosphate (n-C12:0) + Glycerol 3-phosphate -> 1-dodecanoyl-sn-glycerol 3-phosphate + H+ + Phosphate  (cytosol)
   Genes: k141_69_25
   MetaNetX MNXR95869

7. 1-tetradecanoyl-sn-glycerol 3-phosphate O-acyltransferase (n-C12:0), EC 2.3.1.51
   1-dodecanoyl-sn-glycerol 3-phosphate + Dodecanoyl-ACP (n-C12:0ACP) -> Acyl carrier protein + 1,2-didodecanoyl-sn-glycerol 3-phosphate  (cytosol)
   MetaNetX MNXR95558

8. CDP-diacylglycerol synthetase (n-C12:0), EC 2.7.7.41
   CTP + H+ + 1,2-didodecanoyl-sn-glycerol 3-phosphate -> CDP-1,2-didodecanoylglycerol + Diphosphate  (cytosol)
   Genes: k141_45_8
   MetaNetX MNXR97154

9. Phosphatidylglycerol synthase (n-C12:0), EC 2.7.8.5
   CDP-1,2-didodecanoylglycerol + Glycerol 3-phosphate -> CMP + H+ + Phosphatidylglycerophosphate (didodecanoyl, n-C12:0)  (cytosol)
   Genes: k141_18_66 or k141_34_54
   MetaNetX MNXR102589

10. Phosphatidylglycerol phosphate phosphatase (n-C14:0), EC 3.1.3.27
   H2O + Phosphatidylglycerophosphate (didodecanoyl, n-C12:0) -> Phosphatidylglycerol (didodecanoyl, n-C12:0) + Phosphate  (cytosol)
   MetaNetX MNXR102560

11. Acyl-(acyl carrier protein):phosphate acyltransferase (C14:1)
   H+ + Phosphate + Cis-tetradec-7-enoyl-[acyl-carrier protein] (n-C14:1) -> Acyl carrier protein + Tetradecanoyl-phosphate (n-C14:1)  (cytosol)
   Genes: k141_38_16 or (k141_38_15 and k141_38_16)
   MetaNetX MNXR95397

12. Acyl-phosphate:glycerol-3-phosphate acyltransferase (C14:1)
   Glycerol 3-phosphate + Tetradecanoyl-phosphate (n-C14:1) -> 1-tetradec-7-enoyl-sn-glycerol 3-phosphate + H+ + Phosphate  (cytosol)
   Genes: k141_69_25
   MetaNetX MNXR95871

13. 1-tetradec-7-enoyl-sn-glycerol 3-phosphate O-acyltransferase (n-C14:1), EC 2.3.1.51
   1-tetradec-7-enoyl-sn-glycerol 3-phosphate + Cis-tetradec-7-enoyl-[acyl-carrier protein] (n-C14:1) -> Acyl carrier protein + 1,2-ditetradec-7-enoyl-sn-glycerol 3-phosphate  (cytosol)
   MetaNetX MNXR95560

14. CDP-diacylglycerol synthetase (n-C14:1), EC 2.7.7.41
   CTP + H+ + 1,2-ditetradec-7-enoyl-sn-glycerol 3-phosphate -> CDP-1,2-ditetradec-7-enoylglycerol + Diphosphate  (cytosol)
   Genes: k141_45_8
   MetaNetX MNXR97156

15. Phosphatidylglycerol synthase (n-C14:1)
   CDP-1,2-ditetradec-7-enoylglycerol + Glycerol 3-phosphate -> CMP + H+ + Phosphatidylglycerophosphate (ditetradec-7-enoyl, n-C14:1)  (cytosol)
   Genes: k141_18_66 or k141_34_54
   MetaNetX MNXR102591

16. Phosphatidylglycerol phosphate phosphatase (n-C14:1)
   H2O + Phosphatidylglycerophosphate (ditetradec-7-enoyl, n-C14:1) -> Phosphatidylglycerol (ditetradec-7-enoyl, n-C14:1) + Phosphate  (cytosol)
   MetaNetX MNXR102562

17. Acyl-(acyl carrier protein):phosphate acyltransferase (C16:1)
   H+ + Cis-hexadec-9-enoyl-[acyl-carrier protein] (n-C16:1) + Phosphate -> Acyl carrier protein + Hexadecanoyl-phosphate (n-C16:1)  (cytosol)
   Genes: k141_38_16 or (k141_38_15 and k141_38_16)
   MetaNetX MNXR95399

18. Acyl-phosphate:glycerol-3-phosphate acyltransferase (C16:1)
   Glycerol 3-phosphate + Hexadecanoyl-phosphate (n-C16:1) -> 1-hexadec-9-enoyl-sn-glycerol 3-phosphate + H+ + Phosphate  (cytosol)
   Genes: k141_69_25
   MetaNetX MNXR95873

19. 1-hexadec-7-enoyl-sn-glycerol 3-phosphate O-acyltransferase (n-C16:1), EC 2.3.1.51
   1-hexadec-9-enoyl-sn-glycerol 3-phosphate + Cis-hexadec-9-enoyl-[acyl-carrier protein] (n-C16:1) -> Acyl carrier protein + 1,2-dihexadec-9-enoyl-sn-glycerol 3-phosphate  (cytosol)
   MetaNetX MNXR95564

20. CDP-diacylglycerol synthetase (n-C16:1), EC 2.7.7.41
   CTP + H+ + 1,2-dihexadec-9-enoyl-sn-glycerol 3-phosphate -> CDP-1,2-dihexadec-9-enoylglycerol + Diphosphate  (cytosol)
   Genes: k141_45_8
   MetaNetX MNXR97159

21. Phosphatidylglycerol synthase (n-C16:1), EC 2.7.8.5
   CDP-1,2-dihexadec-9-enoylglycerol + Glycerol 3-phosphate -> CMP + H+ + Phosphatidylglycerophosphate (dihexadec-9-enoyl, n-C16:1)  (cytosol)
   Genes: k141_18_66 or k141_34_54
   MetaNetX MNXR102594

22. Phosphatidylglycerol phosphate phosphatase (n-C16:1), EC 3.1.3.27
   H2O + Phosphatidylglycerophosphate (dihexadec-9-enoyl, n-C16:1) -> Phosphatidylglycerol (dihexadec-9-enoyl, n-C16:1) + Phosphate  (cytosol)
   MetaNetX MNXR102565

23. Phosphatidate phosphatase (n-C16:1)
   H2O + 1,2-dihexadec-9-enoyl-sn-glycerol 3-phosphate -> 1,2-Diacyl-sn-glycerol (dihexadec-9-enoyl, n-C16:1) + Phosphate  (cytosol)
   Genes: k141_79_44
   MetaNetX MNXR102353

24. Diacylglycerol kinase (n-C16:1)
   1,2-Diacyl-sn-glycerol (dihexadec-9-enoyl, n-C16:1) + ATP -> ADP + H+ + 1,2-dihexadec-9-enoyl-sn-glycerol 3-phosphate  (cytosol)
   Genes: k141_45_85
   MetaNetX MNXR97097

25. Diacylglycerol kinase (n-C14:0)
   1,2-Diacyl-sn-glycerol (ditetradecanoyl, n-C14:0) + ATP -> ADP + H+ + 1,2-ditetradecanoyl-sn-glycerol 3-phosphate  (cytosol)
   Genes: k141_45_85
   MetaNetX MNXR97092

26. CDP-diacylglycerol synthetase (n-C14:0), EC 2.7.7.41
   CTP + H+ + 1,2-ditetradecanoyl-sn-glycerol 3-phosphate -> CDP-1,2-ditetradecanoylglycerol + Diphosphate  (cytosol)
   Genes: k141_45_8
   MetaNetX MNXR97155

27. Phosphatidylglycerol synthase (n-C14:0)
   CDP-1,2-ditetradecanoylglycerol + Glycerol 3-phosphate -> CMP + H+ + Phosphatidylglycerophosphate (ditetradecanoyl, n-C14:0)  (cytosol)
   Genes: k141_18_66 or k141_34_54
   MetaNetX MNXR102590

28. Phosphatidylglycerol phosphate phosphatase (n-C14:0)
   H2O + Phosphatidylglycerophosphate (ditetradecanoyl, n-C14:0) -> Phosphatidylglycerol (ditetradecanoyl, n-C14:0) + Phosphate  (cytosol)
   MetaNetX MNXR102561

29. Diacylglycerol kinase (n-C14:1)
   1,2-Diacyl-sn-glycerol (ditetradec-7-enoyl, n-C14:1) + ATP -> ADP + H+ + 1,2-ditetradec-7-enoyl-sn-glycerol 3-phosphate  (cytosol)
   Genes: k141_45_85
   MetaNetX MNXR97093

30. Glycerophosphodiester phosphodiesterase (Glycerophosphocholine), EC 3.1.4.2, 3.1.4.46
   Sn-Glycero-3-phosphocholine + H2O -> Choline + Glycerol 3-phosphate + H+  (cytosol)
   Genes: k141_39_308 or k141_81_10
   Rhea 16061, 16062; KEGG R01030; MetaNetX MNXR100410

31. Glycerol-3-phosphate acyltransferase (C12:0), EC 2.3.1.15
   Dodecanoyl-ACP (n-C12:0ACP) + Glycerol 3-phosphate -> 1-dodecanoyl-sn-glycerol 3-phosphate + Acyl carrier protein  (cytosol)
   Genes: k141_38_15 or k141_38_16
   MetaNetX MNXR99854

32. Glycerol-3-phosphate acyltransferase (C14:1), EC 2.3.1.15
   Glycerol 3-phosphate + Cis-tetradec-7-enoyl-[acyl-carrier protein] (n-C14:1) -> 1-tetradec-7-enoyl-sn-glycerol 3-phosphate + Acyl carrier protein  (cytosol)
   Genes: k141_38_15
   MetaNetX MNXR99856

33. Glycerol-3-phosphate acyltransferase (C16:1), EC 2.3.1.15
   Glycerol 3-phosphate + Cis-hexadec-9-enoyl-[acyl-carrier protein] (n-C16:1) -> 1-hexadec-9-enoyl-sn-glycerol 3-phosphate + Acyl carrier protein  (cytosol)
   Genes: k141_38_15 or k141_38_16
   MetaNetX MNXR99859

34. Glycerol 3 phosphate dehydrogenase  NAD, EC 1.1.1.8, 1.1.1.94
   Dihydroxyacetone phosphate + H+ + Nicotinamide adenine dinucleotide - reduced <-> Glycerol 3-phosphate + Nicotinamide adenine dinucleotide  (cytosol)
   Genes: k141_23_39 or k141_42_18
   Rhea 11092, 11093; KEGG R00842; MetaNetX MNXR99876

35. Glycerol 3 phosphate dehydrogenase  menaquinone 7
   Glycerol 3-phosphate + Menaquinone 7 -> Dihydroxyacetone phosphate + Menaquinol 7  (cytosol)
   Genes: k141_18_77
   MetaNetX MNXR99879

36. Phosphatidylglycerol synthase (n-C16:0), EC 2.7.8.5
   CDP-1,2-dihexadecanoylglycerol + Glycerol 3-phosphate -> CMP + H+ + Phosphatidylglycerophosphate (dihexadecanoyl, n-C16:0)  (cytosol)
   Genes: k141_18_66 or k141_34_54
   MetaNetX MNXR102592

37. Phosphatidylglycerol phosphate phosphatase (n-C16:0), EC 3.1.3.27
   H2O + Phosphatidylglycerophosphate (dihexadecanoyl, n-C16:0) -> Phosphatidylglycerol (dihexadecanoyl, n-C16:0) + Phosphate  (cytosol)
   Genes: k141_25_56
   MetaNetX MNXR102563

38. Cardiolipin synthase (n-C16:0)
   2 Phosphatidylglycerol (dihexadecanoyl, n-C16:0) <-> Cardiolipin (tetrahexadecanoyl, n-C16:0) + Glycerol  (cytosol)
   Genes: k141_23_54
   MetaNetX MNXR96784

39. CLS
   CDP-1,2-dihexadecanoylglycerol + Phosphatidylglycerol (dihexadecanoyl, n-C16:0) <-> Cardiolipin (tetrahexadecanoyl, n-C16:0) + CMP + H+  (cytosol)

40. Phosphatidylglycerol synthase (n-C18:0), EC 2.7.8.5
   CDP-1,2-dioctadecanoylglycerol + Glycerol 3-phosphate -> CMP + H+ + Phosphatidylglycerophosphate (dioctadecanoyl, n-C18:0)  (cytosol)
   Genes: k141_18_66 or k141_34_54
   MetaNetX MNXR102595

41. Phosphatidylglycerol phosphate phosphatase (n-C18:0), EC 3.1.3.27
   H2O + Phosphatidylglycerophosphate (dioctadecanoyl, n-C18:0) -> Phosphatidylglycerol (dioctadecanoyl, n-C18:0) + Phosphate  (cytosol)
   MetaNetX MNXR102566

42. Phosphatidylglycerol synthase (n-C18:1), EC 2.7.8.5
   CDP-1,2-dioctadec-11-enoylglycerol + Glycerol 3-phosphate -> CMP + H+ + Phosphatidylglycerophosphate (dioctadec-11-enoyl, n-C18:1)  (cytosol)
   Genes: k141_18_66 or k141_34_54
   MetaNetX MNXR102596

43. Phosphatidylglycerol phosphate phosphatase (n-C18:1), EC 3.1.3.27
   H2O + Phosphatidylglycerophosphate (dioctadec-11-enoyl, n-C18:1) -> Phosphatidylglycerol (dioctadec-11-enoyl, n-C18:1) + Phosphate  (cytosol)
   MetaNetX MNXR102567

44. Glycerophosphodiester phosphodiesterase (Glycerophosphocholine), EC 3.1.4.2, 3.1.4.46
   Sn-Glycero-3-phosphocholine + H2O -> Choline + Glycerol 3-phosphate + H+  (periplasm)
   Genes: k141_39_308
   Rhea 16061, 16062; KEGG R01030; MetaNetX MNXR100410

45. Glycerophosphodiester phosphodiesterase (Glycerophosphoethanolamine), EC 3.1.4.2, 3.1.4.46
   Sn-Glycero-3-phosphoethanolamine + H2O -> Ethanolamine + Glycerol 3-phosphate + H+  (cytosol)
   Genes: k141_39_308 or k141_81_10
   Rhea 29319, 29320; KEGG R01470; MetaNetX MNXR100411

46. Glycerophosphodiester phosphodiesterase (Glycerophosphoethanolamine), EC 3.1.4.2, 3.1.4.46
   Sn-Glycero-3-phosphoethanolamine + H2O -> Ethanolamine + Glycerol 3-phosphate + H+  (periplasm)
   Genes: k141_39_308
   Rhea 29319, 29320; KEGG R01470; MetaNetX MNXR100411

47. Glycerophosphodiester phosphodiesterase (Glycerophosphoserine), EC 3.1.4.46
   Glycerophosphoserine + H2O -> Glycerol 3-phosphate + H+ + L-Serine  (cytosol)
   Genes: k141_39_308 or k141_81_10
   Rhea 29875, 29876; MetaNetX MNXR100412

48. Glycerophosphodiester phosphodiesterase (Glycerophosphoserine), EC 3.1.4.46
   Glycerophosphoserine + H2O -> Glycerol 3-phosphate + H+ + L-Serine  (periplasm)
   Genes: k141_39_308
   Rhea 29875, 29876; MetaNetX MNXR100412

49. Glycerophosphodiester phosphodiesterase (Glycerophosphoglycerol), EC 3.1.4.46
   Glycerophosphoglycerol + H2O -> Glycerol 3-phosphate + Glycerol + H+  (cytosol)
   Genes: k141_39_308 or k141_81_10
   MetaNetX MNXR100413

50. Glycerophosphodiester phosphodiesterase (Glycerophosphoglycerol), EC 3.1.4.46
   Glycerophosphoglycerol + H2O -> Glycerol 3-phosphate + Glycerol + H+  (periplasm)
   Genes: k141_39_308
   MetaNetX MNXR100413

51. Cardiolipin synthase (periplasmic, n-C12:0)
   2 Phosphatidylglycerol (didodecanoyl, n-C12:0) <-> Cardiolipin (tetradodecanoyl, n-C12:0) + Glycerol  (periplasm)
   Genes: k141_23_54 or k141_43_65 or k141_79_142 or k141_79_37
   MetaNetX MNXR96781

52. Cardiolipin hydrolase (periplasm, n-C12:0)
   Cardiolipin (tetradodecanoyl, n-C12:0) + H2O -> H+ + 1,2-didodecanoyl-sn-glycerol 3-phosphate + Phosphatidylglycerol (didodecanoyl, n-C12:0)  (periplasm)
   MetaNetX MNXR96774

53. Phospholipase A2 (phosphatidate, n-C12:0) (periplasm), EC 3.1.1.4
   H2O + 1,2-didodecanoyl-sn-glycerol 3-phosphate -> 1-dodecanoyl-sn-glycerol 3-phosphate + Dodecanoate (n-C12:0) + H+  (periplasm)
   MetaNetX MNXR102989

54. Lysophospholipase L1 (2-acylglycerophosphotidate, n-C12:0) (periplasm), EC 3.1.1.5
   1-dodecanoyl-sn-glycerol 3-phosphate + H2O -> Dodecanoate (n-C12:0) + Glycerol 3-phosphate + H+  (periplasm)
   MetaNetX MNXR101141

55. Cardiolipin synthase (periplasmic, n-C14:0)
   2 Phosphatidylglycerol (ditetradecanoyl, n-C14:0) <-> Cardiolipin (tetratetradecanoyl, n-C14:0) + Glycerol  (periplasm)
   Genes: k141_23_54 or k141_43_65 or k141_79_142 or k141_79_37
   MetaNetX MNXR96782

56. Cardiolipin hydrolase (periplasm, n-C14:0)
   Cardiolipin (tetratetradecanoyl, n-C14:0) + H2O -> H+ + 1,2-ditetradecanoyl-sn-glycerol 3-phosphate + Phosphatidylglycerol (ditetradecanoyl, n-C14:0)  (periplasm)
   MetaNetX MNXR96775

57. Phosphatidate phosphatase (periplasmic, n-C14:0)
   H2O + 1,2-ditetradecanoyl-sn-glycerol 3-phosphate -> 1,2-Diacyl-sn-glycerol (ditetradecanoyl, n-C14:0) + Phosphate  (periplasm)
   MetaNetX MNXR102348

58. Cardiolipin synthase (periplasmic, n-C14:1)
   2 Phosphatidylglycerol (ditetradec-7-enoyl, n-C14:1) <-> Cardiolipin (tetratetradec-7-enoyl, n-C14:1) + Glycerol  (periplasm)
   Genes: k141_23_54 or k141_43_65 or k141_79_142 or k141_79_37
   MetaNetX MNXR96783

59. Cardiolipin hydrolase (periplasm, n-C14:1)
   Cardiolipin (tetratetradec-7-enoyl, n-C14:1) + H2O -> H+ + 1,2-ditetradec-7-enoyl-sn-glycerol 3-phosphate + Phosphatidylglycerol (ditetradec-7-enoyl, n-C14:1)  (periplasm)
   MetaNetX MNXR96776

60. Phosphatidate phosphatase (periplasmic, n-C14:1)
   H2O + 1,2-ditetradec-7-enoyl-sn-glycerol 3-phosphate -> 1,2-Diacyl-sn-glycerol (ditetradec-7-enoyl, n-C14:1) + Phosphate  (periplasm)
   MetaNetX MNXR102349

61. Phospholipase A1 (phosphatidate, n-C14:1) (periplasm), EC 3.1.1.32
   H2O + 1,2-ditetradec-7-enoyl-sn-glycerol 3-phosphate -> 2-tetradec-7-enoyl-sn-glycerol 3-phosphate + Tetradecenoate (n-C14:1)  (periplasm)
   MetaNetX MNXR102969

62. Phospholipase A2 (phosphatidate, n-C14:1) (periplasm), EC 3.1.1.4
   H2O + 1,2-ditetradec-7-enoyl-sn-glycerol 3-phosphate -> 1-tetradec-7-enoyl-sn-glycerol 3-phosphate + H+ + Tetradecenoate (n-C14:1)  (periplasm)
   MetaNetX MNXR102991

63. Lysophospholipase L1 (2-acylglycerophosphotidate, n-C14:1) (periplasm), EC 3.1.1.5
   1-tetradec-7-enoyl-sn-glycerol 3-phosphate + H2O -> Glycerol 3-phosphate + H+ + Tetradecenoate (n-C14:1)  (periplasm)
   MetaNetX MNXR101143

64. Cardiolipin synthase (periplasmic, n-C16:0)
   2 Phosphatidylglycerol (dihexadecanoyl, n-C16:0) <-> Cardiolipin (tetrahexadecanoyl, n-C16:0) + Glycerol  (periplasm)
   Genes: k141_23_54 or k141_43_65 or k141_79_142 or k141_79_37
   MetaNetX MNXR96784

65. Cardiolipin hydrolase (periplasm, n-C16:0)
   Cardiolipin (tetrahexadecanoyl, n-C16:0) + H2O -> H+ + 1,2-dihexadecanoyl-sn-glycerol 3-phosphate + Phosphatidylglycerol (dihexadecanoyl, n-C16:0)  (periplasm)
   MetaNetX MNXR96777

66. Phosphatidate phosphatase (periplasmic, n-C16:0), EC 3.1.3.4
   H2O + 1,2-dihexadecanoyl-sn-glycerol 3-phosphate -> 1,2-Diacyl-sn-glycerol (dihexadecanoyl, n-C16:0) + Phosphate  (periplasm)
   MetaNetX MNXR102350

67. Cardiolipin synthase (periplasmic, n-C16:1)
   2 Phosphatidylglycerol (dihexadec-9-enoyl, n-C16:1) <-> Cardiolipin (tetrahexadec-9-enoyl, n-C16:1) + Glycerol  (periplasm)
   Genes: k141_23_54 or k141_43_65 or k141_79_142 or k141_79_37
   MetaNetX MNXR96786

68. Cardiolipin hydrolase (periplasm, n-C16:1)
   Cardiolipin (tetrahexadec-9-enoyl, n-C16:1) + H2O -> H+ + 1,2-dihexadec-9-enoyl-sn-glycerol 3-phosphate + Phosphatidylglycerol (dihexadec-9-enoyl, n-C16:1)  (periplasm)
   MetaNetX MNXR96778

69. Phosphatidate phosphatase (periplasmic, n-C16:1)
   H2O + 1,2-dihexadec-9-enoyl-sn-glycerol 3-phosphate -> 1,2-Diacyl-sn-glycerol (dihexadec-9-enoyl, n-C16:1) + Phosphate  (periplasm)
   MetaNetX MNXR102353

70. Phospholipase A1 (phosphatidate, n-C16:1) (periplasm)
   H2O + 1,2-dihexadec-9-enoyl-sn-glycerol 3-phosphate -> 2-hexadec-9-enoyl-sn-glycerol 3-phosphate + Hexadecenoate (n-C16:1)  (periplasm)
   MetaNetX MNXR102971

71. Phospholipase A2 (phosphatidate, n-C16:1) (periplasm)
   H2O + 1,2-dihexadec-9-enoyl-sn-glycerol 3-phosphate -> 1-hexadec-9-enoyl-sn-glycerol 3-phosphate + H+ + Hexadecenoate (n-C16:1)  (periplasm)
   MetaNetX MNXR102993

72. Lysophospholipase L1 (2-acylglycerophosphotidate, n-C16:1) (periplasm)
   1-hexadec-9-enoyl-sn-glycerol 3-phosphate + H2O -> Glycerol 3-phosphate + H+ + Hexadecenoate (n-C16:1)  (periplasm)
   MetaNetX MNXR101145

73. Cardiolipin synthase (periplasmic, n-C18:0)
   2 Phosphatidylglycerol (dioctadecanoyl, n-C18:0) <-> Cardiolipin (tetraoctadecanoyl, n-C18:0) + Glycerol  (periplasm)
   Genes: k141_23_54 or k141_43_65 or k141_79_142 or k141_79_37
   MetaNetX MNXR96787

74. Cardiolipin hydrolase (periplasm, n-C18:0)
   Cardiolipin (tetraoctadecanoyl, n-C18:0) + H2O -> H+ + 1,2-dioctadecanoyl-sn-glycerol 3-phosphate + Phosphatidylglycerol (dioctadecanoyl, n-C18:0)  (periplasm)
   MetaNetX MNXR96779

75. Phosphatidate phosphatase (periplasmic, n-C18:0)
   H2O + 1,2-dioctadecanoyl-sn-glycerol 3-phosphate -> 1,2-Diacyl-sn-glycerol (dioctadecanoyl, n-C18:0) + Phosphate  (periplasm)
   MetaNetX MNXR102354

76. Cardiolipin synthase (periplasmic, n-C18:1)
   2 Phosphatidylglycerol (dioctadec-11-enoyl, n-C18:1) <-> Cardiolipin (tetraoctadec-11-enoyl, n-C18:1) + Glycerol  (periplasm)
   Genes: k141_23_54 or k141_43_65 or k141_79_142 or k141_79_37
   MetaNetX MNXR96788

77. Cardiolipin hydrolase (periplasm, n-C18:1)
   Cardiolipin (tetraoctadec-11-enoyl, n-C18:1) + H2O -> H+ + 1,2-dioctadec-11-enoyl-sn-glycerol 3-phosphate + Phosphatidylglycerol (dioctadec-11-enoyl, n-C18:1)  (periplasm)
   MetaNetX MNXR96780

78. Phosphatidate phosphatase (periplasmic, n-C18:1)
   H2O + 1,2-dioctadec-11-enoyl-sn-glycerol 3-phosphate -> 1,2-Diacyl-sn-glycerol (dioctadec-11-enoyl, n-C18:1) + Phosphate  (periplasm)
   MetaNetX MNXR102356

79. Glycerophosphodiester phosphodiesterase (Glycerophosphoinositol), EC 3.1.4.44
   Sn-Glycero-3-phospho-1-inositol + H2O -> Glycerol 3-phosphate + H+ + Myo-Inositol  (cytosol)
   Genes: k141_39_308 or k141_81_10
   Rhea 16501, 16502; KEGG R01193; MetaNetX MNXR100414

80. Glycerophosphodiester phosphodiesterase (Glycerophosphoinositol), EC 3.1.4.44
   Sn-Glycero-3-phospho-1-inositol + H2O -> Glycerol 3-phosphate + H+ + Myo-Inositol  (periplasm)
   Genes: k141_39_308
   Rhea 16501, 16502; KEGG R01193; MetaNetX MNXR100414

81. Lysophospholipase L2 (2-acylglycerophosphotidate, n-C14:1), EC 3.1.1.5
   2-tetradec-7-enoyl-sn-glycerol 3-phosphate + H2O -> Glycerol 3-phosphate + 2 H+ + Tetradecenoate (n-C14:1)  (cytosol)
   MetaNetX MNXR101164

82. Lysophospholipase L2 (2-acylglycerophosphotidate, n-C16:1)
   2-hexadec-9-enoyl-sn-glycerol 3-phosphate + H2O -> Glycerol 3-phosphate + 2 H+ + Hexadecenoate (n-C16:1)  (cytosol)
   MetaNetX MNXR101166

83. 2-acyl-glycerophospho-ethanolamine acyltransferase (n-C16:1)
   2-Acyl-sn-glycero-3-phosphoethanolamine (n-C16:1) + ATP + Hexadecenoate (n-C16:1) -> AMP + Phosphatidylethanolamine (dihexadec-9enoyl, n-C16:1) + Diphosphate  (cytosol)
   MetaNetX MNXR94761

84. Phosphatidylglycerol phosphate phosphatase (periplasm, n-C14:0), EC 3.1.3.27
   H2O + Phosphatidylglycerophosphate (didodecanoyl, n-C12:0) -> Phosphatidylglycerol (didodecanoyl, n-C12:0) + Phosphate  (periplasm)
   MetaNetX MNXR102560

85. Phosphatidylglycerol phosphate phosphatase (periplasm, n-C14:0)
   H2O + Phosphatidylglycerophosphate (ditetradecanoyl, n-C14:0) -> Phosphatidylglycerol (ditetradecanoyl, n-C14:0) + Phosphate  (periplasm)
   MetaNetX MNXR102561

86. Phosphatidylglycerol phosphate phosphatase (periplasm, n-C14:1)
   H2O + Phosphatidylglycerophosphate (ditetradec-7-enoyl, n-C14:1) -> Phosphatidylglycerol (ditetradec-7-enoyl, n-C14:1) + Phosphate  (periplasm)
   MetaNetX MNXR102562

87. Phosphatidylglycerol phosphate phosphatase (periplasm, n-C16:0), EC 3.1.3.27
   H2O + Phosphatidylglycerophosphate (dihexadecanoyl, n-C16:0) -> Phosphatidylglycerol (dihexadecanoyl, n-C16:0) + Phosphate  (periplasm)
   MetaNetX MNXR102563

88. Phosphatidylglycerol phosphate phosphatase (periplasm, n-C16:1), EC 3.1.3.27
   H2O + Phosphatidylglycerophosphate (dihexadec-9-enoyl, n-C16:1) -> Phosphatidylglycerol (dihexadec-9-enoyl, n-C16:1) + Phosphate  (periplasm)
   MetaNetX MNXR102565

89. Phosphatidylglycerol phosphate phosphatase (periplasm, n-C18:0), EC 3.1.3.27
   H2O + Phosphatidylglycerophosphate (dioctadecanoyl, n-C18:0) -> Phosphatidylglycerol (dioctadecanoyl, n-C18:0) + Phosphate  (periplasm)
   MetaNetX MNXR102566

90. Phosphatidylglycerol phosphate phosphatase (periplasm, n-C18:1), EC 3.1.3.27
   H2O + Phosphatidylglycerophosphate (dioctadec-11-enoyl, n-C18:1) -> Phosphatidylglycerol (dioctadec-11-enoyl, n-C18:1) + Phosphate  (periplasm)
   MetaNetX MNXR102567

91. Phospholipase A1 (phosphatidylethanolamine, n-C12:0) (periplasm)
   H2O + Phosphatidylethanolamine (didodecanoyl, n-C12:0) -> 2-Acyl-sn-glycero-3-phosphoethanolamine (n-C12:0) + Dodecanoate (n-C12:0) + H+  (periplasm)
   MetaNetX MNXR102974

92. Phospholipase A1 (phosphatidylethanolamine, n-C14:0) (periplasm)
   H2O + Phosphatidylethanolamine (ditetradecanoyl, n-C14:0) -> 2-Acyl-sn-glycero-3-phosphoethanolamine (n-C14:0) + H+ + Tetradecanoate (n-C14:0)  (periplasm)
   MetaNetX MNXR102975

93. Phospholipase A1 (phosphatidylethanolamine, n-C16:1) (periplasm)
   H2O + Phosphatidylethanolamine (dihexadec-9enoyl, n-C16:1) -> 2-Acyl-sn-glycero-3-phosphoethanolamine (n-C16:1) + H+ + Hexadecenoate (n-C16:1)  (periplasm)
   MetaNetX MNXR102978

94. Phospholipase A1 (phosphatidylethanolamine, n-C18:0) (periplasm), EC 3.1.1.32
   H2O + Phosphatidylethanolamine (dioctadecanoyl, n-C18:0) -> 2-Acyl-sn-glycero-3-phosphoethanolamine (n-C18:0) + H+ + Octadecanoate (n-C18:0)  (periplasm)
   MetaNetX MNXR102979

95. Phospholipase A1 (phosphatidylethanolamine, n-C18:1) (periplasm)
   H2O + Phosphatidylethanolamine (dioctadec-11-enoyl, n-C18:1) -> 2-Acyl-sn-glycero-3-phosphoethanolamine (n-C18:1) + H+ + Octadecenoate (n-C18:1)  (periplasm)
   MetaNetX MNXR102980

96. Diacylglycerol kinase (n-C16:0), EC 2.7.1.107
   1,2-Diacyl-sn-glycerol (dihexadecanoyl, n-C16:0) + ATP -> ADP + H+ + 1,2-dihexadecanoyl-sn-glycerol 3-phosphate  (cytosol)
   Genes: k141_45_85
   MetaNetX MNXR97094

97. CDP-diacylglycerol synthetase (n-C16:0), EC 2.7.7.41
   CTP + H+ + 1,2-dihexadecanoyl-sn-glycerol 3-phosphate -> CDP-1,2-dihexadecanoylglycerol + Diphosphate  (cytosol)
   Genes: k141_45_8
   MetaNetX MNXR97157

98. Phosphatidate phosphatase (n-C16:0), EC 3.1.3.4
   H2O + 1,2-dihexadecanoyl-sn-glycerol 3-phosphate -> 1,2-Diacyl-sn-glycerol (dihexadecanoyl, n-C16:0) + Phosphate  (cytosol)
   Genes: k141_79_44
   MetaNetX MNXR102350

99. Diacylglycerol kinase (n-C18:0)
   1,2-Diacyl-sn-glycerol (dioctadecanoyl, n-C18:0) + ATP -> ADP + H+ + 1,2-dioctadecanoyl-sn-glycerol 3-phosphate  (cytosol)
   Genes: k141_45_85
   MetaNetX MNXR97098

100. CDP-diacylglycerol synthetase (n-C18:0), EC 2.7.7.41
   CTP + H+ + 1,2-dioctadecanoyl-sn-glycerol 3-phosphate -> CDP-1,2-dioctadecanoylglycerol + Diphosphate  (cytosol)
   Genes: k141_45_8
   MetaNetX MNXR97160

101. Phosphatidate phosphatase (n-C18:0)
   H2O + 1,2-dioctadecanoyl-sn-glycerol 3-phosphate -> 1,2-Diacyl-sn-glycerol (dioctadecanoyl, n-C18:0) + Phosphate  (cytosol)
   Genes: k141_79_44
   MetaNetX MNXR102354

102. Diacylglycerol kinase (n-C18:1)
   1,2-Diacyl-sn-glycerol (dioctadec-11-enoyl, n-C18:1) + ATP -> ADP + H+ + 1,2-dioctadec-11-enoyl-sn-glycerol 3-phosphate  (cytosol)
   Genes: k141_45_85
   MetaNetX MNXR97100

103. CDP-diacylglycerol synthetase (n-C18:1), EC 2.7.7.41
   CTP + H+ + 1,2-dioctadec-11-enoyl-sn-glycerol 3-phosphate -> CDP-1,2-dioctadec-11-enoylglycerol + Diphosphate  (cytosol)
   Genes: k141_45_8
   MetaNetX MNXR97161

104. Phosphatidate phosphatase (n-C18:1)
   H2O + 1,2-dioctadec-11-enoyl-sn-glycerol 3-phosphate -> 1,2-Diacyl-sn-glycerol (dioctadec-11-enoyl, n-C18:1) + Phosphate  (cytosol)
   Genes: k141_79_44
   MetaNetX MNXR102356

Genes: k141_38_16, k141_38_15, k141_69_25, k141_23_54, k141_43_65, k141_79_142, k141_79_37, k141_45_85, k141_45_8, k141_23_39, k141_42_18, k141_18_77, k141_39_308, k141_81_10, k141_79_44, k141_25_56, k141_18_66, k141_34_54

Subsystem: Glycerophospholipid metabolism